indole-3-acetate biosynthesis VI (bacteria) in Hyphomicrobium nitrativorans
Subsystem of Hyphomicrobium-nitrativorans (paromita98/RECONSTRUCTION-OF-GENOME-SCALE-METABOLIC-MODEL), a genome-scale metabolic model of Hyphomicrobium nitrativorans. It holds 3 reactions and 1 gene.

- 2-Oxoglutarate + L-Tryptophan <=> L-Glutamate + Indolepyruvate in the cytosol. L-Tryptophan:2-oxoglutarate aminotransferase (EC 2.6.1.1, 2.6.1.57, 2.6.1.27), encoded by NC_022997_1_1912872_1914077.
- 2-Oxoglutarate + 5-Hydroxy-L-tryptophan <=> L-Glutamate + 5-Hydroxyindolepyruvate in the cytosol. 5-Hydroxy-L-tryptophan:2-oxoglutarate aminotransferase (EC 2.6.1.1, 2.6.1.57, 2.6.1.27), encoded by NC_022997_1_1912872_1914077.
- H+ + Indolepyruvate => CO2 + Indoleacetaldehyde in the cytosol. 3-(indol-3-yl)pyruvate carboxy-lyase [(2-indol-3-yl)acetaldehyde-forming] (EC 4.1.1.43), no gene assigned.